# Oxidative phosphorylation - Arthrobacter sp. Hiyo8
KEGG pathway arh00190
Organism: Arthrobacter sp. Hiyo8 (Prokaryotes > Bacteria > Actinomycetota > Arthrobacter)
Projected from a reference pathway through KEGG orthologs, so not all of it need apply to this organism.
Class: Metabolism > Energy metabolism

Reactions
* Succinate + Quinone => Fumarate + Hydroquinone. Quinone + Succinate <=> Hydroquinone + Fumarate (R02164, EC 1.3.5.1). Catalysed by succinate dehydrogenase flavoprotein subunit: AHiyo8_18330; succinate dehydrogenase iron-sulfur subunit: AHiyo8_18340; succinate dehydrogenase cytochrome b subunit: AHiyo8_18310; succinate dehydrogenase membrane anchor subunit: AHiyo8_18320.

Other genes on the map
* AHiyo8_17990: probable NADH dehydrogenase [K03885; EC 1.6.5.9]
* AHiyo8_04760: ubiquinol-cytochrome c reductase iron-sulfur subunit [K03890; EC 7.1.1.8]
* AHiyo8_04750: ubiquinol-cytochrome c reductase cytochrome b subunit [K03891; EC 7.1.1.8]
* AHiyo8_04770: probable menaquinol-cytochrome c reductase cytochrome c subunit [K03889; EC 7.1.1.8]
* AHiyo8_62920: protoheme IX farnesyltransferase [K02257; EC 2.5.1.141]
* AHiyo8_04700: probable cytochrome c oxidase polypeptide 4 [K27109; EC 7.1.1.9]
* AHiyo8_04780: probable cytochrome c oxidase subunit 3 [K02276; EC 7.1.1.9]
* AHiyo8_04680: probable cytochrome c oxidase subunit 1-alpha [K02274; EC 7.1.1.9]
* AHiyo8_04670: probable cytochrome c oxidase subunit 2 [K02275; EC 7.1.1.9]
* AHiyo8_62940: cytochrome oxidase assembly [K02259; EC 1.17.99.9]
* AHiyo8_11060: cytochrome bd ubiquinol oxidase subunit 1 [K00425; EC 7.1.1.7]
* AHiyo8_11040: cytochrome bd ubiquinol oxidase subunit 2 [K00426; EC 7.1.1.7]
* AHiyo8_56570: ATP synthase subunit alpha [K02111; EC 7.1.2.2, 7.2.2.1]
* AHiyo8_56600: ATP synthase subunit beta [K02112; EC 7.1.2.2, 7.2.2.1]
* AHiyo8_56580: ATP synthase gamma chain [K02115]
* AHiyo8_56560: ATP synthase subunit delta [K02113]
* AHiyo8_56610: ATP synthase epsilon chain [K02114]
* AHiyo8_56530: ATP synthase subunit a [K02108]
* AHiyo8_56550: ATP synthase subunit b [K02109]
* AHiyo8_56540: ATP synthase subunit c [K02110]
* AHiyo8_33650: inorganic pyrophosphatase [K01507; EC 3.6.1.1]
* AHiyo8_50160: polyphosphate kinase [K00937; EC 2.7.4.1]

Modules complete in this genome
* Succinate dehydrogenase, prokaryotes (M00149)
* Cytochrome bc1 complex respiratory unit (M00151)
* Cytochrome c oxidase, prokaryotes (M00155)
* F-type ATPase, prokaryotes and chloroplasts (M00157)
